output_orthofinder_from_HS (PaulineGHG/aucomana): siroheme biosynthesis
Organism: an organism or community that the file does not name
4 reactions and 1 gene.

1. siroheme synthase (UROPORIIIMETHYLTRANSA-RXN)
   S-adenosyl-L-methionine + uroporphyrinogen-III -> H+ + S-adenosyl-L-homocysteine + precorrin-1  (cytosol)
   Genes: c4144

2. siroheme synthase (RXN-8675)
   S-adenosyl-L-methionine + precorrin-1 -> S-adenosyl-L-homocysteine + precorrin-2  (cytosol)
   Genes: c4144

3. siroheme synthase (DIMETHUROPORDEHYDROG-RXN)
   NAD+ + precorrin-2 -> 2 H+ + sirohydrochlorin + NADH  (cytosol)
   Genes: c4144

4. siroheme synthase (SIROHEME-FERROCHELAT-RXN)
   sirohydrochlorin + Fe2+ -> 2 H+ + siroheme  (cytosol)
   Genes: c4144